One subsystem of Model Exported from COBRA Toolbox (emilpaulitz/PCM), a genome-scale metabolic model of Arabidopsis thaliana: 20 reactions and 1 gene.

- 2 H2O, water [chloroplast] + [GL0501] MGDG(16:1(7Z)/16:1(7Z)) [chloroplastMembrane] => 2 H+, proton [chloroplast] + 3-beta-D-Galactosyl-sn-glycerol [chloroplast] + 2 [FA0101] FA 16:1(7Z) [chloroplastMembrane]. galactolipase (EC 3.1.1.26), encoded by LOC116260207.
- 2 H2O, water [chloroplast] + [GL0501] MGDG(18:3(9Z,12Z,15Z)/16:2(7Z,10Z)), prokaryotic [chloroplastMembrane] => 2 H+, proton [chloroplast] + 3-beta-D-Galactosyl-sn-glycerol [chloroplast] + [FA0101] FA 16:2(7Z,10Z) [chloroplastMembrane] + [FA0101] FA 18:3(9Z,12Z,15Z) [chloroplastMembrane]. galactolipase (EC 3.1.1.26), encoded by LOC116260207.
- 2 H2O, water [chloroplast] + [GL0501] MGDG(18:3(9Z,12Z,15Z)/16:3(7Z,10Z,13Z)), prokaryotic [chloroplastMembrane] => 2 H+, proton [chloroplast] + 3-beta-D-Galactosyl-sn-glycerol [chloroplast] + [FA0101] FA 16:3(7Z,10Z,13Z) [chloroplastMembrane] + [FA0101] FA 18:3(9Z,12Z,15Z) [chloroplastMembrane]. galactolipase (EC 3.1.1.26), encoded by LOC116260207.
- 2 H2O, water [chloroplast] + [GL0501] MGDG(18:2(9Z,12Z)/18:2(9Z,12Z)) [chloroplastMembrane] => 2 H+, proton [chloroplast] + 3-beta-D-Galactosyl-sn-glycerol [chloroplast] + 2 [FA0101] FA 18:2(9Z,12Z) [chloroplastMembrane]. galactolipase (EC 3.1.1.26), encoded by LOC116260207.
- 2 H2O, water [chloroplast] + [GL0501] MGDG(18:2(9Z,12Z)_18:3(9Z,12Z,15Z)) [chloroplastMembrane] => 2 H+, proton [chloroplast] + 3-beta-D-Galactosyl-sn-glycerol [chloroplast] + [FA0101] FA 18:2(9Z,12Z) [chloroplastMembrane] + [FA0101] FA 18:3(9Z,12Z,15Z) [chloroplastMembrane]. galactolipase (EC 3.1.1.26), encoded by LOC116260207.
- 2 H2O, water [chloroplast] + [GL0501] MGDG(18:3(9Z,12Z,15Z)/18:3(9Z,12Z,15Z)) [chloroplastMembrane] => 2 H+, proton [chloroplast] + 3-beta-D-Galactosyl-sn-glycerol [chloroplast] + 2 [FA0101] FA 18:3(9Z,12Z,15Z) [chloroplastMembrane]. galactolipase (EC 3.1.1.26), encoded by LOC116260207.
- 2 H2O, water [chloroplast] + [GL0501] MGDG(16:1(7Z)/16:2(7Z,10Z)) [chloroplastMembrane] => 2 H+, proton [chloroplast] + 3-beta-D-Galactosyl-sn-glycerol [chloroplast] + [FA0101] FA 16:1(7Z) [chloroplastMembrane] + [FA0101] FA 16:2(7Z,10Z) [chloroplastMembrane]. galactolipase (EC 3.1.1.26), encoded by LOC116260207.
- 2 H2O, water [chloroplast] + [GL0501] MGDG(16:2(7Z,10Z)/16:2(7Z,10Z)) [chloroplastMembrane] => 2 H+, proton [chloroplast] + 3-beta-D-Galactosyl-sn-glycerol [chloroplast] + 2 [FA0101] FA 16:2(7Z,10Z) [chloroplastMembrane]. galactolipase (EC 3.1.1.26), encoded by LOC116260207.
- 2 H2O, water [chloroplast] + [GL0501] MGDG(16:2(7Z,10Z)/16:3(7Z,10Z,13Z)) [chloroplastMembrane] => 2 H+, proton [chloroplast] + 3-beta-D-Galactosyl-sn-glycerol [chloroplast] + [FA0101] FA 16:2(7Z,10Z) [chloroplastMembrane] + [FA0101] FA 16:3(7Z,10Z,13Z) [chloroplastMembrane]. galactolipase (EC 3.1.1.26), encoded by LOC116260207.
- 2 H2O, water [chloroplast] + [GL0501] MGDG(18:1(9Z)/16:1(7Z)), prokaryotic [chloroplastMembrane] => 2 H+, proton [chloroplast] + 3-beta-D-Galactosyl-sn-glycerol [chloroplast] + [FA0101] FA 16:1(7Z) [chloroplastMembrane] + [FA0101] FA 18:1(9Z) [chloroplast]. galactolipase (EC 3.1.1.26), encoded by LOC116260207.
- 2 H2O, water [chloroplast] + [GL0501] MGDG(18:2(9Z,12Z)/16:1(7Z)), prokaryotic [chloroplastMembrane] => 2 H+, proton [chloroplast] + 3-beta-D-Galactosyl-sn-glycerol [chloroplast] + [FA0101] FA 16:1(7Z) [chloroplastMembrane] + [FA0101] FA 18:2(9Z,12Z) [chloroplastMembrane]. galactolipase (EC 3.1.1.26), encoded by LOC116260207.
- 2 H2O, water [chloroplast] + [GL0501] MGDG(18:1(9Z)/16:2(7Z,10Z)), prokaryotic [chloroplastMembrane] => 2 H+, proton [chloroplast] + 3-beta-D-Galactosyl-sn-glycerol [chloroplast] + [FA0101] FA 16:2(7Z,10Z) [chloroplastMembrane] + [FA0101] FA 18:1(9Z) [chloroplast]. galactolipase (EC 3.1.1.26), encoded by LOC116260207.
- 2 H2O, water [chloroplast] + [GL0501] MGDG(18:2(9Z,12Z)/16:2(7Z,10Z)), prokaryotic [chloroplastMembrane] => 2 H+, proton [chloroplast] + 3-beta-D-Galactosyl-sn-glycerol [chloroplast] + [FA0101] FA 16:2(7Z,10Z) [chloroplastMembrane] + [FA0101] FA 18:2(9Z,12Z) [chloroplastMembrane]. galactolipase (EC 3.1.1.26), encoded by LOC116260207.
- 2 H2O, water [chloroplast] + [GL0501] MGDG(18:2(9Z,12Z)/16:3(7Z,10Z,13Z)), prokaryotic [chloroplastMembrane] => 2 H+, proton [chloroplast] + 3-beta-D-Galactosyl-sn-glycerol [chloroplast] + [FA0101] FA 16:3(7Z,10Z,13Z) [chloroplastMembrane] + [FA0101] FA 18:2(9Z,12Z) [chloroplastMembrane]. galactolipase (EC 3.1.1.26), encoded by LOC116260207.
- [FA0706] 16:0-acp [Hexadecanoyl-[acyl-carrier-protein]] [chloroplast] + [GL0201] DG(16:0/16:0) [chloroplastMembrane] => holo-[acyl-carrier-protein] [chloroplast] + [GL0301] TG(16:0/16:0/16:0) [plastoglobuli]. phytyl ester synthase (EC 2.3.1.-), no gene assigned.
- [FA0706] 18:0-acp [Stearoyl-(acyl-carrier-protein)] [chloroplast] + [GL0201] DG(18:2(9Z,12Z)/18:2(9Z,12Z)) [chloroplastMembrane] => holo-[acyl-carrier-protein] [chloroplast] + [GL0301] TG(18:2(9Z,12Z)/18:2(9Z,12Z)/18:0) [plastoglobuli]. phytyl ester synthase (EC 2.3.1.-), no gene assigned.
- [FA0706] 18:1(9Z)-acp [Oleoyl-(acyl-carrier-protein)] [chloroplast] + [GL0201] DG(16:0/16:0) [chloroplastMembrane] => holo-[acyl-carrier-protein] [chloroplast] + [GL0301] TG(16:0_16:0_18:1(9Z)) [plastoglobuli]. phytyl ester synthase (EC 2.3.1.-), no gene assigned.
- [GL0501] MGDG(18:2(9Z,12Z)_18:3(9Z,12Z,15Z)) + [GL0501] MGDG(16:0/18:2(9Z,12Z)), eukaryotic => [GL0201] DG(18:2(9Z,12Z)_18:3(9Z,12Z,15Z)) + [GL0501] DGDG(16:0/18:2(9Z,12Z)), eukaryotic in the chloroplastMembrane. galactolipid galactosyltransferase (EC 2.4.1.184), no gene assigned.
- [GL0501] MGDG(18:3(9Z,12Z,15Z)/18:3(9Z,12Z,15Z)) + [GL0501] MGDG(16:0/18:3(9Z,12Z,15Z)), eukaryotic => [GL0501] DGDG(18:3(9Z,12Z,15Z)/18:3(9Z,12Z,15Z)) + [GL0201] DG(16:0/18:3(9Z,12Z,15Z)), eukaryotic in the chloroplastMembrane. galactolipid galactosyltransferase (EC 2.4.1.184), no gene assigned.
- [FA0706] 18:0-acp [Stearoyl-(acyl-carrier-protein)] [chloroplast] + [GL0201] DG(16:0/18:3(9Z,12Z,15Z)), eukaryotic [chloroplastMembrane] => holo-[acyl-carrier-protein] [chloroplast] + [GL0301] TG(16:0/18:3(9Z,12Z,15Z)/18:0) [plastoglobuli]. phytyl ester synthase (EC 2.3.1.-), no gene assigned.

Subsystem: lipid remodeling, cold stress